superpathway of chorismate metabolism in Secundilactobacillus kimchicus JCM 15530
Subsystem of Lactobacillus kimchicus JCM 15530 (Tjmoutinho/Lactobacillus), a genome-scale metabolic model of Secundilactobacillus kimchicus JCM 15530. It holds 3 reactions and 1 gene.
The model file names no subsystems; reactions are grouped by the subsystem or pathway that their identifiers have in BiGG, VMH, KEGG or MetaCyc, so a group may be only a fragment of its pathway.

reaction | equation | compartment | EC | gene rule | PMID
GTP 7,8-8,9-dihydrolase | H2O + GTP → Formate + H+ + 7,8-Dihydroneopterin 3'-triphosphate | cytosol | 3.5.4.16 | 1302272_._5_._peg_._877 | -
1,4-dihydroxy-2-naphthoate octaprenyltransferase | 1-4-Dihydroxy-2-naphthoate + Farnesylfarnesylgeraniol → CO2 + PPi + 2-Demethylmenaquinol 8 | cytosol | 2.5.1.74 | - | -
S-adenosylmethione:2-demthylmenaquinole methyltransferase (menaquinone 8) | S-Adenosyl-L-methionine + 2-Demethylmenaquinol 8 → S-Adenosyl-homocysteine + H+ + Menaquinol 8 | cytosol | 2.1.1.163 | - | -